One subsystem of Skeletal Muscle ['T1(81358)'] (ACabbia/tissueModels-distance), a genome-scale metabolic model of an organism or community that the file does not name: 3 reactions.
The model file names no subsystems; reactions are grouped by the subsystem or pathway that their identifiers have in BiGG, VMH, KEGG or MetaCyc, so a group may be only a fragment of its pathway.

- fatty acyl-CoA ⇌ 4 H+ + palmitoyl-CoA(4-) in the mitochondrion. R group to palmitate conversion, no gene assigned.
- FADH2(2-) [mitochondrion] + 4 H+ [mitochondrion] + (E)-hexadec-2-enoyl-CoA(4-) [cytoplasm] → fatty acyl-CoA [cytoplasm] + FAD [mitochondrion]. R group artificial flux (C16:1), no gene assigned.
- fatty acyl-CoA ⇌ 4 H+ + palmitoyl-CoA(4-) in the cytoplasm. R group to palmitate conversion, no gene assigned.

Subsystem: R Group Synthesis